Tyrosine metabolism in Streptococcus mutans 15VF2
Subsystem of AGORA2 Streptococcus mutans 15VF2, a genome-scale metabolic model of Streptococcus mutans 15VF2, version 2.01. It holds 5 reactions and 14 genes.

reaction | equation | compartment | EC | gene rule | PMID
34DHOXPEGOX: 3, 4-Dihydroxyphenylethyleneglycol:NAD+ Oxidoreductase | 3,4-Dihydroxymandelaldehyde + H+ + NADH ⇌ 3,4-Dihydroxyphenylethyleneglycol + NAD+ | cytosol | 1.1.1.1 | SMU40_RS06655 or SMU40_RS00860 | -
PPND: prephenate dehydrogenase | NAD+ + Prephenate → 3-(4-hydroxyphenyl)pyruvate + CO2 + NADH | cytosol | 1.3.1.12 | 857145.3.707_15.peg | -
TYRTA: Tyrosine Transaminase | 2-Oxoglutarate + L-tyrosine ⇌ 3-(4-hydroxyphenyl)pyruvate + L-glutamate | cytosol | 2.6.1.1, 2.6.1.5, 2.6.1.57, 2.6.1.9 | 857145.3.1100_21.peg or 857145.3.29_18.peg or 857145.3.64_21.peg or 857145.3.678_21.peg or 857145.3.898_20.peg | -
PPND2: PrephenateNADP+ oxidoreductase(decarboxylating) | NADP+ + Prephenate → 3-(4-hydroxyphenyl)pyruvate + CO2 + NADPH | cytosol | 1.3.1.13 | I6L88_RS05315 or SMU40_RS05880 | -
PTPT: ATP:[protein]-L-tyrosine O-phosphotransferase (receptor-type) | ATP + H+ + Protein tyrosine ⇌ Protein Tyrosine Phosphate + ADP | cytosol | - | WP_032532851.1 or WP_002276656.1 or WP_002276603.1 or WP_002276966.1 | -